One subsystem of AGORA2 Bacillus cereus BAG4X12 1, a genome-scale metabolic model of Bacillus cereus BAG4X12 1, version 2.01: 29 reactions and 42 genes.

reaction | equation | compartment | EC | gene rule | PMID
4-amino-4-deoxychorismate synthase | chorismate + L-glutamine => 4-amino-4-deoxychorismate + L-glutamate | cytosol | 2.6.1.85 | 1053186.3.5220_22.peg or 1053186.3.5221_21.peg | -
4-aminobenzoate synthase | 4-amino-4-deoxychorismate => 4-Aminobenzoate + H+ + Pyruvate | cytosol | 4.1.3.38 | 1053186.3.5222.peg | -
dihydropteroate synthase | 2-Amino-4-hydroxy-6-hydroxymethyl-7,8-dihydropteridine + 4-Aminobenzoate => Dihydropteroate + H2O | cytosol | 2.5.1.15 | (WP_002103948.1 or IE9_RS26415) or WP_000664634.1 | -
dihydrofolate synthase | ATP + Dihydropteroate + L-glutamate => ADP + 7,8-Dihydrofolate + H+ + phosphate | cytosol | 6.3.2.12 | 1053186.3.4153_11_19.peg | -
dihydrofolate reductase | 7,8-Dihydrofolate + NADP+ <=> Folate + NADPH | cytosol | 1.5.1.3 | WP_000637207.1 or IE9_RS02445 or IE9_RS09820 | -
Dihydrofolate Reductase | 7,8-Dihydrofolate + H+ + NADPH <=> NADP+ + 5,6,7,8-Tetrahydrofolate | cytosol | 1.5.1.3 | 1053186.3.1904_12.peg or 1053186.3.2906_12.peg or 1053186.3.443_12.peg or 1053186.3.5223_16.peg | -
5-Formyltetrahydrofolate:L-glutamate N-formiminotransferase | 5-formyltetrahydrofolate(2-) + L-glutamate <=> H+ + N-Formyl-L-glutamate + 5,6,7,8-Tetrahydrofolate | cytosol | - | IE9_RS17975 or WP_000598804.1 | -
TetrahydrofolateL-glutamate gamma-ligase (ADP-forming) | ATP + L-glutamate + 5,6,7,8-Tetrahydrofolate => ADP + H+ + phosphate + Tetrahydrofolyl-[Glu](2) | cytosol | 6.3.2.17 | 1053186.3.4153_11_19.peg | -
Formate-Tetrahydrofolate Ligase | ATP + Formate + 5,6,7,8-Tetrahydrofolate => 10-Formyltetrahydrofolate + ADP + phosphate | cytosol | 6.3.2.17 | WP_014482011.1 or IE9_RS09370 | -
Folylpolyglutamate Synthetase (10Fthf) | 10-Formyltetrahydrofolate + ATP + 4 L-glutamate => 10-formyltetrahydrofolate-[Glu](5) + ADP + 3 H2O + H+ + phosphate | cytosol | 6.3.2.17 | IE9_RS20970 and IE9_RS20970 | -
Methenyltetrahydrofolate Cyclohydrolase | H2O + 5,10-Methenyltetrahydrofolate <=> 10-Formyltetrahydrofolate + H+ | cytosol | 3.5.4.9 | (WP_014482011.1 or IE9_RS09370) or (IE9_RS19595 and IE9_RS19595) | -
Glutamate formiminotransferase (EC 2.1.2.5) @ Glutamate formyltransferase | 5-Formiminotetrahydrofolate + L-glutamate <=> N-Formimidoyl-L-glutamate + H+ + 5,6,7,8-Tetrahydrofolate | cytosol | 2.1.2.5 | WP_000598804.1 or IE9_RS17975 | -
Glycine Cleavage System | Glycine + NAD+ + 5,6,7,8-Tetrahydrofolate => CO2 + 5,10-Methylenetetrahydrofolate + NADH + Ammonium | cytosol | 2.1.2.10 | IE9_RS00810 or WP_000088589.1 | -
methylenetetrahydrofolate reductase NADPH2 | 5-Methyltetrahydrofolate + NADP+ <=> 2 H+ + 5,10-Methylenetetrahydrofolate + NADPH | cytosol | 1.5.1.20 | IE9_RS19945 | -
Methylenetetrahydrofolate Dehydrogenase (NADP) | 5,10-Methylenetetrahydrofolate + NADP+ <=> 5,10-Methenyltetrahydrofolate + NADPH | cytosol | 1.5.1.5 | IE9_RS19595 and IE9_RS19595 | -
aminomethyltransferase | 5-formyltetrahydrofolate(2-) + H+ <=> H2O + 5,10-Methenyltetrahydrofolate | cytosol | - | WP_000088589.1 or IE9_RS00810 | -
rxn03005 | N2-Formyl-N1-(5-phospho-D-ribosyl)glycinamide + 2 H+ + 5,6,7,8-Tetrahydrofolate <=> N1-(5-Phospho-D-ribosyl)glycinamide + H2O + 5,10-Methenyltetrahydrofolate | cytosol | - | IE9_RS00810 or WP_000088589.1 | -
dihydropteroate synthase | 2-Amino-4-hydroxy-6-hydroxymethyl-7,8-dihydropteridine diphosphate + 4-Aminobenzoate => Dihydropteroate + Diphosphate | cytosol | 2.5.1.15 | 1053186.3.5223_16.peg | -
alkaline phosphatase (Dihydroneopterin) | 7,8-dihydroneopterin 3-triphosphate(4-) + 3 H2O => Dihydroneopterin + 2 H+ + 3 phosphate | cytosol | 3.1.3.1 | WP_000434878.1 or IE9_RS13780 or WP_000714936.1 or WP_000418923.1 or IE9_RS20410 or WP_000435017.1 or WP_000935924.1 or WP_000880691.1 or WP_000750566.1 or WP_000454747.1 | -
dihydroneopterin aldolase | Dihydroneopterin => 2-Amino-4-hydroxy-6-hydroxymethyl-7,8-dihydropteridine + glycolaldehyde | cytosol | 4.1.2.25 | 1053186.3.5224_7.peg | -
2-amino-4-hydroxy-6-hydroxymethyldihydropteridine diphosphokinase | 2-Amino-4-hydroxy-6-hydroxymethyl-7,8-dihydropteridine + ATP => 2-Amino-4-hydroxy-6-hydroxymethyl-7,8-dihydropteridine diphosphate + AMP + H+ | cytosol | 2.7.6.3 | 1053186.3.5225.peg | -
Meso-diaminopimelate D-dehydrogenase | meso-2,6-Diaminoheptanedioate + H2O + NADP+ <=> H+ + L-2-Amino-6-oxopimelate + NADPH + Ammonium | cytosol | 1.4.1.16 | 1053186.3.1198.peg | -
Dihydroneopterin triphosphate pyrophosphatase | 7,8-dihydroneopterin 3-triphosphate(4-) + H2O => Dihydroneopterin monophosphate + H+ + Diphosphate | cytosol | 3.6.1.- | - | -
Dihydroneopterin monophosphate dephosphorylase | Dihydroneopterin monophosphate + H2O => Dihydroneopterin + phosphate | cytosol | 3.6.1.- | - | -
5-Formethyltetrahydrofolate Cyclo-Ligase | 5-formyltetrahydrofolate(2-) + ATP => ADP + 5,10-Methenyltetrahydrofolate + phosphate | cytosol | 6.3.3.2 | WP_000642751.1 or WP_000366585.1 or IE9_RS20000 | -
GTP 7, 8-8, 9-Dihydrolase | GTP + H2O => Formamidopyrimidine nucleoside triphosphate | cytosol | 3.5.4.16 | IE9_RS06780 or (WP_000504394.1 or IE9_RS13920) | -
Formamidopyrimidine Nucleoside Triphosphate 7, 8-8, 9-Dihydrolase | Formamidopyrimidine nucleoside triphosphate + H2O => 2,5-Diaminopyrimidine nucleoside triphosphate + Formate + H+ | cytosol | 3.5.4.16 | IE9_RS06780 or (IE9_RS13920 or WP_000504394.1) | -
GTP 7, 8-8, 9-Dihydrolase | 2,5-Diaminopyrimidine nucleoside triphosphate => 2,5-Diamino-6-(5-triphosphoryl-3,4-trihydroxy-2-oxopentyl)- amino-4-oxopyrimidine | cytosol | 3.5.4.16 | IE9_RS06780 or (WP_000504394.1 or IE9_RS13920) | -
2-Amino-4-Hydroxy-6- (Erythro-1, 2, 3-Trihydroxypropyl) Dihydropteridine Triphosphate 7, 8-8, 9-Dihydrolase | 7,8-dihydroneopterin 3-triphosphate(4-) + H2O => 2,5-Diamino-6-(5-triphosphoryl-3,4-trihydroxy-2-oxopentyl)- amino-4-oxopyrimidine | cytosol | 3.5.4.16 | IE9_RS06780 or (IE9_RS13920 or WP_000504394.1) | -

Subsystem: Folate metabolism